One subsystem of Generated by homology with MetaCyc database (JunGeng/Microbiota-D3), a genome-scale metabolic model of an organism or community that the file does not name: 3 reactions and 3 genes.

reaction | equation | compartment | EC | gene rule | PMID
glutamate 5-kinase;gamma-glutamyl kinase | ATP + L-glutamate → ADP + gamma-L-glutamyl 5-phosphate | system | 2.7.2.11 | WP_012739219.1 | -
glutamate-5-semialdehyde dehydrogenase;gamma-glutamyl phosphate reductase | gamma-L-glutamyl 5-phosphate + NADPH + H+ → L-glutamate-5-semialdehyde + NADP+ + phosphate | system | 1.2.1.41 | WP_012739223.1 | -
L-ornithine carbamoyltransferase;ornithine carbamoyltransferase, catabolic | carbamoyl phosphate + L-ornithine ⇌ L-citrulline + H+ + phosphate | system | 2.1.3.3 | WP_012739901.1 | -

Subsystem: L-citrulline biosynthesis